One subsystem of Path2Models BMID000000142221, a genome-scale metabolic model of Corynebacterium pseudotuberculosis (strain 1002): 3 reactions and 3 genes.
The model assigns no subsystems; reactions are grouped by the KEGG pathway of their KEGG reaction, so a group may be only a fragment of its pathway. Arrows are two-way because the pipeline did not curate directions.

1. D-Ribulose-5-phosphate 3-epimerase, EC 5.1.3.1
   D-xylulose 5-phosphate(2-) <=> D-ribulose 5-phosphate(2-)  (intracellular)
   Genes: Cp1002_1116

2. UTP:alpha-D-glucose-1-phosphate uridylyltransferase, EC 2.7.7.9
   H(+) + diphosphate(3-) + UDP-D-glucose(2-) <=> H(+) + UTP (3-) + alpha-D-glucose 1-phosphate(2-)  (intracellular)
   Genes: Cp1002_0668

3. UDP-glucose:NAD+ 6-oxidoreductase, EC 1.1.1.22
   H2O + UDP-D-glucose(2-) + 2 NAD(+) <=> 3 H(+) + 2 NADH(2-) + UDP-alpha-D-glucuronate(3-)  (intracellular)
   Genes: Cp1002_1930

Subsystem: Pentose and glucuronate interconversions